KBase model GCF_000027325.1: Riboflavin metabolism
Organism: Mycoplasmoides genitalium G37
9 reactions and 1 gene.
The model file names no subsystems; reactions are grouped by the subsystem or pathway that their identifiers have in BiGG, VMH, KEGG or MetaCyc, so a group may be only a fragment of its pathway.

- D-Ribulose5-phosphate → Formate + H+ + 3-4-dihydroxy-2-butanone4-phosphate in the cytosol. D-ribulose 5-phosphate formate-lyase (L-3,4-dihydroxybutan-2-one 4-phosphate-forming) (EC 4.1.99.12), no gene assigned. KEGG R07281.
- 4--1-D-Ribitylamino-5-aminouracil + 3-4-dihydroxy-2-butanone4-phosphate → 2 H2O + Phosphate + H+ + 6-7-Dimethyl-8--1-D-ribityllumazine in the cytosol. 5-amino-6-(D-ribitylamino)uracil butanedionetransferase (EC 2.5.1.78), no gene assigned. KEGG R04457.
- H+ + 2 6-7-Dimethyl-8--1-D-ribityllumazine → Riboflavin + 4--1-D-Ribitylamino-5-aminouracil in the cytosol. 6,7-Dimethyl-8-(1-D-ribityl)lumazine:6,7-dimethyl-8-(1-D-ribityl)lumazine 2,3-butanediyltransferase (EC 2.5.1.9), no gene assigned. KEGG R00066.
- ATP + Riboflavin ⇌ ADP + FMN + H+ in the cytosol. ATP:riboflavin 5'-phosphotransferase (EC 2.7.1.26), encoded by MG_RS00830. KEGG R00549.
- ATP + FMN → PPi + FAD in the cytosol. ATP:FMN adenylyltransferase (EC 2.7.7.2), encoded by MG_RS00830. KEGG R00161.
- 3 H2O + GTP → PPi + Formate + 3 H+ + 2,5-Diamino-6-(5'-phosphoribosylamino)-4-pyrimidineone in the cytosol. GTP 7,8-8,9-dihydrolase (diphosphate-forming) (EC 3.5.4.25), no gene assigned. KEGG R00425.
- H2O + H+ + 2,5-Diamino-6-(5'-phosphoribosylamino)-4-pyrimidineone → NH3 + 5-Amino-6--5-phosphoribosylaminouracil in the cytosol. 2,5-Diamino-6-hydroxy-4-(5-phosphoribosylamino)-pyrimidine 2-aminohydrolase (EC 3.5.4.26), no gene assigned. KEGG R03459.
- NADPH + H+ + 5-Amino-6--5-phosphoribosylaminouracil → NADP + 5-Amino-6--5-phosphoribitylaminouracil in the cytosol. 5-amino-6-(5-phosphoribitylamino)uracil:NADP+ 1'-oxidoreductase (EC 1.1.1.193), no gene assigned. KEGG R03458.
- H2O + 5-Amino-6--5-phosphoribitylaminouracil → Phosphate + 4--1-D-Ribitylamino-5-aminouracil in the cytosol. pyrimidine phosphatase (EC 3.1.3.-, 3.1.3.104), no gene assigned. KEGG R07280.